Valine, leucine and isoleucine degradation in Sphingomonas hengshuiensis
Subsystem of KBase model GCF_000935025.1, a genome-scale metabolic model of Sphingomonas hengshuiensis. It holds 26 reactions and 39 genes.
The model file names no subsystems; reactions are grouped by the subsystem or pathway that their identifiers have in BiGG, VMH, KEGG or MetaCyc, so a group may be only a fragment of its pathway.

- ATP + Propionyl-CoA + H2CO3 => ADP + Phosphate + H+ + D-methylmalonyl-CoA in the cytosol. Propanoyl-CoA:carbon-dioxide ligase (ADP-forming) (EC 6.4.1.3), encoded by TS85_RS08515 or TS85_RS08545.
- L-methylmalonyl-CoA <=> D-methylmalonyl-CoA in the cytosol. Methylmalonyl-CoA epimerase (EC 5.1.99.1), encoded by TS85_RS08535.
- NAD + 2-methyl-3-hydroxy-butyryl-CoA <=> NADH + H+ + 2-Methylacetoacetyl-CoA in the cytosol. (2S,3S)-3-hydroxy-2-methylbutanoyl-CoA:NAD+ oxidoreductase (EC 1.1.1.178, 1.1.1.35), encoded by TS85_RS23205 and TS85_RS16700 and TS85_RS20935 and TS85_RS09015 and TS85_RS04980 and TS85_RS12230.
- Acetyl-CoA + Propionyl-CoA <=> CoA + 2-Methylacetoacetyl-CoA in the cytosol. acetyl-CoA:propanoyl-CoA 2-C-acetyltransferase (EC 2.3.1.16, 2.3.1.9), encoded by TS85_RS04575 and TS85_RS06250 and TS85_RS02745 and TS85_RS01085 and TS85_RS18170 and TS85_RS02650.
- Dihydrolipoamide + Isobutyryl-CoA <=> CoA + S-(2-Methylpropionyl)-dihydrolipoamide in the cytosol. 2-methylpropanoyl-CoA:enzyme N6-(dihydrolipoyl)lysine S-(2-methylpropanoyl)transferase (EC 2.3.1.168), encoded by TS85_RS18140.
- Lipoamide + 2-Methyl-1-hydroxypropyl-TPP <=> TPP + S-(2-Methylpropionyl)-dihydrolipoamide in the cytosol. rxn07431 (EC 1.2.4.4), encoded by TS85_RS18135 and TS85_RS18125.
- TPP + H+ + 3MOP => CO2 + 2-Methyl-1-hydroxybutyl-TPP in the cytosol. rxn07434 (EC 1.2.4.4), encoded by TS85_RS18135 and TS85_RS18125.
- Lipoamide + 2-Methyl-1-hydroxybutyl-TPP <=> TPP + S-(2-Methylbutanoyl)-dihydrolipoamide-E in the cytosol. rxn07435 (EC 1.2.4.4), encoded by TS85_RS18135 and TS85_RS18125.
- Lipoamide + 3-Methyl-1-hydroxybutyl-TPP <=> TPP + S-(3-Methylbutanoyl)-dihydrolipoamide-E in the cytosol. rxn07433 (EC 1.2.4.4), encoded by TS85_RS18135 and TS85_RS18125.
- TPP + H+ + 3-Methyl-2-oxobutanoate => CO2 + 2-Methyl-1-hydroxypropyl-TPP in the cytosol. rxn07430 (EC 1.2.4.4), encoded by TS85_RS18135 and TS85_RS18125.
- TPP + H+ + 4MOP => CO2 + 3-Methyl-1-hydroxybutyl-TPP in the cytosol. rxn07432 (EC 1.2.4.4), encoded by TS85_RS18135 and TS85_RS18125.
- Dihydrolipoamide + Isovaleryl-CoA <=> CoA + S-(3-Methylbutanoyl)-dihydrolipoamide-E in the cytosol. 3-methylbutanoyl-CoA:enzyme N6-(dihydrolipoyl)lysine S-(3-methylbutanoyl)transferase (EC 2.3.1.168), encoded by TS85_RS18140.
- Dihydrolipoamide + 2-Methylbutyryl-CoA <=> CoA + S-(2-Methylbutanoyl)-dihydrolipoamide-E in the cytosol. (S)-2-methylbutanoyl-CoA:enzyme N6-(dihydrolipoyl)lysine S-(2-methylbutanoyl)transferase (EC 2.3.1.168), encoded by TS85_RS18140.
- 2-Oxoglutarate + L-Isoleucine <=> L-Glutamate + 3MOP in the cytosol. L-Isoleucine:2-oxoglutarate aminotransferase (EC 2.6.1.42), encoded by TS85_RS12425.
- 2-Oxoglutarate + L-Valine <=> L-Glutamate + 3-Methyl-2-oxobutanoate in the cytosol. L-Valine:2-oxoglutarate aminotransferase (EC 2.6.1.42, 2.6.1.6), encoded by TS85_RS12425.
- 2-Oxoglutarate + L-Leucine <=> L-Glutamate + 4MOP in the cytosol. L-Leucine:2-oxoglutarate aminotransferase (EC 2.6.1.42, 2.6.1.6, 2.6.1.67), encoded by TS85_RS12425.
- H2O + NAD + L-Leucine <=> NADH + NH3 + H+ + 4MOP in the cytosol. L-leucine:NAD+ oxidoreductase(deaminating) (EC 1.4.1.9), encoded by TS85_RS08190 and TS85_RS11675.
- H2O + NAD + L-Valine <=> NADH + NH3 + H+ + 3-Methyl-2-oxobutanoate in the cytosol. L-Valine:NAD+ oxidoreductase(deaminating) (EC 1.4.1.-, 1.4.1.23, 1.4.1.9), encoded by TS85_RS08190 and TS85_RS11675.
- H2O + Methacrylyl-CoA <=> (S)-3-Hydroxyisobutyryl-CoA in the cytosol. (S)-3-Hydroxyisobutyryl-CoA hydro-lyase (EC 4.2.1.17), encoded by TS85_RS15475 and TS85_RS04505 and TS85_RS04525 and TS85_RS18585 and TS85_RS04495 and TS85_RS07575 and TS85_RS09015 and TS85_RS11340 and TS85_RS14500 and TS85_RS06125 and TS85_RS14790 and TS85_RS14115.
- H2O + (S)-3-Hydroxyisobutyryl-CoA => CoA + H+ + 3-Hydroxyisobutyrate in the cytosol. (S)-3-Hydroxyisobutyryl-CoA hydrolase (EC 3.1.2.4), encoded by TS85_RS15470.
- 2-methyl-3-hydroxy-butyryl-CoA <=> H2O + Tiglyl-CoA in the cytosol. (2S,3S)-3-Hydroxy-2-methylbutanoyl-CoA hydro-liase (EC 4.2.1.17), encoded by (TS85_RS15475 and TS85_RS04525 and TS85_RS04505 and TS85_RS18585 and TS85_RS04495 and TS85_RS07575 and TS85_RS09015 and TS85_RS11340 and TS85_RS14500 and TS85_RS06125 and TS85_RS14790 and TS85_RS14115) or TS85_RS04980.
- FADH2 + Tiglyl-CoA => FAD + H+ + 2-Methylbutyryl-CoA in the cytosol. Branched-chain acyl-CoA dehydrogenase (EC 1.3.99.12), encoded by TS85_RS15465.
- FADH2 + Dimethylacryloyl-CoA => FAD + H+ + Isovaleryl-CoA in the cytosol. 3-Methylbutanoyl-CoA:(acceptor) 2,3-oxidoreductase (EC 1.3.8.4, 1.3.99.10, 1.3.99.3), encoded by TS85_RS07265.
- L-Alanine + 3-Oxo-2-methylpropanoate <=> Pyruvate + L-3-Amino-isobutyrate in the cytosol. L-Alanine:3-oxopropanoate aminotransferase (EC 2.6.1.18), encoded by TS85_RS00790.
- L-methylmalonyl-CoA <=> Succinyl-CoA in the cytosol. (R)-Methylmalonyl-CoA CoA-carbonylmutase (EC 5.4.99.2), encoded by TS85_RS08530.
- ATP + H2CO3 + Dimethylacryloyl-CoA <=> ADP + Phosphate + H+ + 3-Methylglutaconyl-CoA in the cytosol. 3-Methylcrotonoyl-CoA:carbon-dioxide ligase (ADP-forming) (EC 6.4.1.4), encoded by TS85_RS06305 or TS85_RS06325.

Genes: TS85_RS18135, TS85_RS18125, TS85_RS15470, TS85_RS15465, TS85_RS08515, TS85_RS08545, TS85_RS23205, TS85_RS16700, TS85_RS20935, TS85_RS09015, TS85_RS04980, TS85_RS12230, TS85_RS18140, TS85_RS12425, TS85_RS08190, TS85_RS11675, TS85_RS15475, TS85_RS04505, TS85_RS04525, TS85_RS18585, TS85_RS04495, TS85_RS07575, TS85_RS11340, TS85_RS14500, TS85_RS06125, TS85_RS14790, TS85_RS14115, TS85_RS08535, TS85_RS07265, TS85_RS00790, TS85_RS08530, TS85_RS06305, TS85_RS06325, TS85_RS04575, TS85_RS06250, TS85_RS02745, TS85_RS01085, TS85_RS18170, TS85_RS02650